One subsystem of AGORA2 Streptococcus agalactiae GB00300, a genome-scale metabolic model of Streptococcus agalactiae GB00300, version 2.01: 18 reactions and 2 genes.

1. Hydrolysis of L-alanyl-L-aspartate, EC 3.4.11.23
   L-alanyl-L-aspartate + Water <-> L-alanine + L-aspartate  (cytosol)
   Genes: SAG0324_RS118755 or QOR44_RS04050

2. Hydrolysis of L-alanyl-L-glutamine, EC 3.4.11.23
   L-alanyl-L-glutamine + Water <-> L-alanine + L-glutamine  (cytosol)
   Genes: SAG0324_RS118755 or QOR44_RS04050

3. Hydrolysis of L-alanyl-L-glutamate, EC 3.4.11.23
   L-alanyl-L-glutamate + Water <-> L-alanine + L-glutamate  (cytosol)
   Genes: QOR44_RS04050 or SAG0324_RS118755

4. Hydrolysis of L-alanylglycine, EC 3.4.11.23
   L-alanylglycine + Water <-> L-alanine + Glycine  (cytosol)
   Genes: SAG0324_RS118755 or QOR44_RS04050

5. Hydrolysis of L-alanyl-L-histidine, EC 3.4.11.23
   L-alanyl-L-histidine + Water <-> L-alanine + L-histidine  (cytosol)
   Genes: SAG0324_RS118755 or QOR44_RS04050

6. Hydrolysis of L-alanyl-L-leucine, EC 3.4.11.23
   L-alanyl-L-leucine + Water <-> L-alanine + L-leucine  (cytosol)
   Genes: SAG0324_RS118755 or QOR44_RS04050

7. Hydrolysis of L-alanyl-L-threonine, EC 3.4.11.23
   L-alanyl-L-threonine + Water <-> L-alanine + L-threonine  (cytosol)
   Genes: QOR44_RS04050 or SAG0324_RS118755

8. Hydrolysis of L-methionyl-L-alanine, EC 3.4.11.23
   Water + L-methionyl-L-alanine <-> L-alanine + L-methionine  (cytosol)
   Genes: SAG0324_RS118755 or QOR44_RS04050

9. Hydrolysis of Glycyl-L-methionine, EC 3.4.11.23
   Glycyl-L-methionine + Water <-> Glycine + L-methionine  (cytosol)
   Genes: SAG0324_RS118755 or QOR44_RS04050

10. Hydrolysis of Glycyl-L-asparagine, EC 3.4.11.23
   Glycyl-L-asparagine + Water <-> L-asparagine + Glycine  (cytosol)
   Genes: QOR44_RS04050 or SAG0324_RS118755

11. Hydrolysis of Glycyl-L-aspartate, EC 3.4.11.23
   Glycyl-L-aspartate + Water <-> L-aspartate + Glycine  (cytosol)
   Genes: QOR44_RS04050 or SAG0324_RS118755

12. Hydrolysis of Glycyl-L-glutamine, EC 3.4.11.23
   Glycyl-L-glutamine + Water <-> L-glutamine + Glycine  (cytosol)
   Genes: QOR44_RS04050 or SAG0324_RS118755

13. Hydrolysis of Glycyl-L-glutamate, EC 3.4.11.23
   Glycyl-L-glutamate + Water <-> L-glutamate + Glycine  (cytosol)
   Genes: QOR44_RS04050 or SAG0324_RS118755

14. Hydrolysis of Glycylleucine, EC 3.4.11.2
   Glycylleucine + Water <-> Glycine + L-leucine  (cytosol)
   Genes: QOR44_RS04050 or SAG0324_RS118755

15. Hydrolysis of Glycylphenylalanine, EC 3.4.11.2
   Glycylphenylalanine + Water <-> Glycine + L-phenylalanine  (cytosol)
   Genes: SAG0324_RS118755 or QOR44_RS04050

16. Hydrolysis of Prolylglycine, EC 3.4.13.18
   Glycylproline + Water <-> Glycine + L-proline  (cytosol)
   Genes: SAG0324_RS118755 or QOR44_RS04050

17. Hydrolysis of Glycyl-L-tyrosine, EC 3.4.11.23
   Glycyl-L-tyrosine + Water <-> Glycine + L-tyrosine  (cytosol)
   Genes: QOR44_RS04050 or SAG0324_RS118755

18. Gly-Cys aminopeptidase
   Gly-Cys + Water -> L-cysteine + Glycine  (cytosol)
   Genes: SAG0324_RS118755 or QOR44_RS04050

Genes: SAG0324_RS118755, QOR44_RS04050

Subsystem: Peptide metabolism